Acinetobacter baumannii ATCC 17978 SEED model (ModelSEED/ProjectNotebooks): n-Phenylalkanoic acid degradation
Organism: Acinetobacter baumannii ATCC 17978
8 reactions and 14 genes.

reaction | equation | compartment | EC | gene rule | PMID
rxn03248: Hexanoyl-CoA:acetyl-CoA C-acyltransferase | Acetyl-CoA + Hexanoyl-CoA <-> CoA + 3-Oxooctanoyl-CoA | cytosol | 2.3.1.16 | peg.2173 or peg.2949 or peg.313 | -
rxn06510: Lauroyl-CoA:acetyl-CoA C-acyltransferase | Acetyl-CoA + Lauroyl-CoA <-> CoA + 3-Oxotetradecanoyl-CoA | cytosol | 2.3.1.16 | peg.2173 or peg.2949 or peg.313 | -
rxn00947: Palmitate:CoA ligase (AMP-forming) | ATP + CoA + H+ + Palmitate -> PPi + AMP + Palmitoyl-CoA | cytosol | 6.2.1.3 | peg.1429 or peg.1910 or (peg.211 and peg.212) or peg.402 | -
rxn02804: myristoyl-CoA:acetylCoA C-myristoyltransferase | Acetyl-CoA + Myristoyl-CoA <-> CoA + 3-Oxopalmitoyl-CoA | cytosol | 2.3.1.16 | peg.2173 or peg.2949 or peg.313 | -
rxn00874: Acetyl-CoA:acetyl-CoA C-acetyltransferase | Acetyl-CoA + Butyryl-CoA <-> CoA + 3-Oxohexanoyl-CoA | cytosol | 2.3.1.9 | peg.1815 or (peg.1942 and peg.1943) or (peg.1984 and peg.1985) or peg.2173 or peg.2940 or peg.2949 or peg.313 | -
rxn03243: Decanoyl-CoA:acetyl-CoA C-acyltransferase | Acetyl-CoA + Decanoyl-CoA <-> CoA + 3-Oxododecanoyl-CoA | cytosol | 2.3.1.16 | peg.2173 or peg.2949 or peg.313 | -
rxn00178: Acetyl-CoA:acetyl-CoA C-acetyltransferase | 2 Acetyl-CoA <-> CoA + Acetoacetyl-CoA | cytosol | 2.3.1.9 | peg.1815 or (peg.1942 and peg.1943) or (peg.1984 and peg.1985) or peg.2173 or peg.2940 or peg.2949 or peg.313 | -
rxn02680: Octanoyl-CoA:acetyl-CoA C-acyltransferase | Acetyl-CoA + Octanoyl-CoA <-> CoA + 3-Oxodecanoyl-CoA | cytosol | 2.3.1.16 | peg.2173 or peg.2949 or peg.313 | -